One subsystem of TRUNC_070 (petemeng/metagenomics-best-practices), a genome-scale metabolic model of an organism or community that the file does not name: 17 reactions and 5 genes.

reaction | equation | compartment | EC | gene rule | PMID
chitobiose N-acetylglucosaminohydrolase | H2O + Chitobiose → 2 N-Acetyl-D-glucosamine | cytosol | 3.2.1.52 | TRUNC_070__k141_22112_47 | -
D-Glucosamine 1-phosphate 1,6-phosphomutase | D-Glucosamine1-phosphate ⇌ D-Glucosamine phosphate | cytosol | 5.4.2.10 | - | -
beta-D-Galactosyl-1,4-beta-D-glucosylceramide N-acetylhexosaminohydrolase | H2O + GA2 → N-Acetyl-D-chondrosamine + LacCer | cytosol | 3.2.1.52 | TRUNC_070__k141_22112_47 | -
N-Acetylmuramoyl-Ala amidohydrolase | H2O + N-Acetylmuramoyl-Ala ⇌ L-Alanine + N-Acetyl-D-muramoate | cytosol | 3.5.1.28 | TRUNC_070__k141_21507_54 or TRUNC_070__k141_38696_9 | -
Trihexosylceramide N-acetylhexosaminohydrolase | H2O + Globoside → N-Acetyl-D-chondrosamine + Trihexosylceramide | cytosol | 3.2.1.52 | TRUNC_070__k141_22112_47 | -
Acetyl-CoA:D-glucosamine-1-phosphate N-acetyltransferase | Acetyl-CoA + D-Glucosamine1-phosphate → H+ + CoA + N-Acetyl-D-glucosamine1-phosphate | cytosol | 2.3.1.157 | TRUNC_070__k141_33473_20 | -
UTP:N-acetyl-alpha-D-glucosamine-1-phosphate uridylyltransferase | UTP + N-Acetyl-D-glucosamine1-phosphate ⇌ PPi + UDP-N-acetylglucosamine | cytosol | 2.7.7.23 | TRUNC_070__k141_33473_20 | -
N-Acetyl-D-galactosaminyl-(N-acetylneuraminyl)-D-galactosyl-D- glucosylceramide N-acetylhexosaminohydrolase | H2O + GM2 → N-Acetyl-D-chondrosamine + GM3 | cytosol | 3.2.1.52 | TRUNC_070__k141_22112_47 | -
murein L,D-carboxypeptidase (murein5px4p) (periplasm) | H2O + two disacharide linked murein units, pentapeptide crosslinked tetrapeptide (A2pm->D-ala) (middle of chain) ⇌ Ala-Ala + two disacharide linked murein units, tripeptide crosslinked tetrapeptide (A2pm->D-ala) (middle of chain) | cytosol | 3.4.17.13 | TRUNC_070__k141_20443_38 | -
murein L,D-carboxypeptidase (murein5p5p) (periplasm) | H2O + two linked disacharide pentapeptide murein units (uncrosslinked, middle of chain) ⇌ two linked disacharide pentapeptide and tripeptide murein units (uncrosslinked, middle of chain) + Ala-Ala | cytosol | 3.4.17.13 | TRUNC_070__k141_20443_38 | -
murein L,D-carboxypeptidase (murein4p4p) (periplasm) | H2O + two linked disacharide tetrapeptide murein units (uncrosslinked, middle of chain) ⇌ D-Alanine + two linked disacharide tetrapeptide and tripeptide murein units (uncrosslinked, middle of chain) | cytosol | 3.4.17.13 | TRUNC_070__k141_20443_38 | -
murein L,D-carboxypeptidase (murein4p3p) (periplasm) | H2O + two linked disacharide tetrapeptide and tripeptide murein units (uncrosslinked, middle of chain) ⇌ D-Alanine + two linked disacharide tripeptide murein units (uncrosslinked, middle of chain) | cytosol | 3.4.17.13 | TRUNC_070__k141_20443_38 | -
murein L,D-carboxypeptidase (murein5px3p) (periplasm) | H2O + two disacharide linked murein units, pentapeptide corsslinked tripeptide (A2pm->A2pm) (middle of chain) → Ala-Ala + two disacharide linked murein units, tripeptide crosslinked tripeptide (A2pm->A2pm) (middle of chain) | cytosol | 3.4.17.13 | TRUNC_070__k141_20443_38 | -
chitobiose N-acetylglucosaminohydrolase | H2O + Chitobiose → 2 N-Acetyl-beta-D-glucosamine | cytosol | 3.2.1.52 | TRUNC_070__k141_22112_47 | -
beta-D-Galactosyl-1,4-beta-D-glucosylceramide N-acetylhexosaminohydrolase | H2O + GA2 → LacCer + N-Acetyl-beta-D-galactosamine | cytosol | 3.2.1.52 | TRUNC_070__k141_22112_47 | -
Trihexosylceramide N-acetylhexosaminohydrolase | H2O + Globoside → Trihexosylceramide + N-Acetyl-beta-D-galactosamine | cytosol | 3.2.1.52 | TRUNC_070__k141_22112_47 | -
N-Acetyl-D-galactosaminyl-(N-acetylneuraminyl)-D-galactosyl-D- glucosylceramide N-acetylhexosaminohydrolase | H2O + GM2 → GM3 + N-Acetyl-beta-D-galactosamine | cytosol | 3.2.1.52 | TRUNC_070__k141_22112_47 | -

Subsystem: peptidoglycan recycling I